Benzoate degradation in Rubrivivax gelatinosus IL144
Subsystem of KBase model GCF_000284255.1, a genome-scale metabolic model of Rubrivivax gelatinosus IL144. It holds 3 reactions and 4 genes.
The model file names no subsystems; reactions are grouped by the subsystem or pathway that their identifiers have in BiGG, VMH, KEGG or MetaCyc, so a group may be only a fragment of its pathway.

- NADP + (S)-3-Hydroxybutyryl-CoA <-> NADPH + H+ + Acetoacetyl-CoA in the cytosol. (S)-3-Hydroxybutanoyl-CoA:NADP+ oxidoreductase (EC 1.1.1.157), encoded by RGE_RS00725.
- H+ + 4-Carboxymuconolactone -> CO2 + 3-oxoadipate-enol-lactone in the cytosol. 4-Carboxymuconolactone carboxy-lyase (EC 4.1.1.44), encoded by RGE_RS03140.
- H2O + 3-oxoadipate-enol-lactone -> H+ + 3-Oxoadipate in the cytosol. 4-Carboxymethylbut-3-en-4-olide enol-lactonohydrolase (EC 3.1.1.24), encoded by RGE_RS03690 and RGE_RS12845.